# Metabolic pathways - Entomoplasma freundtii (part 1 of 2)
KEGG pathway efr01100
Organism: Entomoplasma freundtii (Prokaryotes > Bacteria > Mycoplasmatota > Entomoplasma)
Genes are placed on KEGG's reference pathway by orthology. The organism may not use every step.
Class: Pathway map

Glycolysis, core module involving three-carbon compounds (module M00002, complete in this genome)
(1) Glycerone phosphate <=> D-Glyceraldehyde 3-phosphate. D-Glyceraldehyde 3-phosphate <=> Glycerone phosphate (R01015, EC 5.3.1.1). Catalysed by triosephosphate isomerase (TIM): tpiA (EFREU_v1c01610).
(2) D-Glyceraldehyde 3-phosphate <=> 3-Phospho-D-glyceroyl phosphate. D-Glyceraldehyde 3-phosphate + Orthophosphate + NAD+ <=> 3-Phospho-D-glyceroyl phosphate + NADH + H+ (R01061, EC 1.2.1.12). Catalysed by glyceraldehyde 3-phosphate dehydrogenase (phosphorylating): gap (EFREU_v1c04300).
(3) 3-Phospho-D-glyceroyl phosphate <=> 3-Phospho-D-glycerate. ATP + 3-Phospho-D-glycerate <=> ADP + 3-Phospho-D-glyceroyl phosphate (R01512, EC 2.7.2.3). Catalysed by phosphoglycerate kinase: pgk (EFREU_v1c04320).
(4) 3-Phospho-D-glycerate <=> 2-Phospho-D-glycerate. 2-Phospho-D-glycerate <=> 3-Phospho-D-glycerate (R01518, EC 5.4.2.12). Catalysed by 2,3-bisphosphoglycerate-independent phosphoglycerate mutase: gpm (EFREU_v1c01630).
(5) 2-Phospho-D-glycerate <=> Phosphoenolpyruvate. 2-Phospho-D-glycerate <=> Phosphoenolpyruvate + H2O (R00658, EC 4.2.1.11). Catalysed by enolase 1/2/3: eno (EFREU_v1c01840).
(6) Phosphoenolpyruvate <=> Pyruvate. ATP + Pyruvate <=> ADP + Phosphoenolpyruvate (R00200, EC 2.7.1.40). Catalysed by pyruvate kinase: pyk (EFREU_v1c01870).

Phosphate acetyltransferase-acetate kinase pathway, acetyl-CoA => acetate (module M00579, complete in this genome)
(1) Acetyl-CoA <=> Acetyl phosphate. Acetyl-CoA + Orthophosphate <=> CoA + Acetyl phosphate (R00230, EC 2.3.1.8). Catalysed by phosphate acetyltransferase: eutD (EFREU_v1c02030).
(2) Acetyl phosphate <=> Acetate. ATP + Acetate <=> ADP + Acetyl phosphate (R00315, EC 2.7.2.1). Catalysed by acetate kinase: ackA (EFREU_v1c02020).

Reductive pentose phosphate cycle (Calvin cycle) (module M00165, partly present)
(1) CO2 + D-Ribulose 1,5-bisphosphate <=> 3-Phospho-D-glycerate. Reaction R00024. No gene is listed for this step.
(2) 3-Phospho-D-glycerate <=> 3-Phospho-D-glyceroyl phosphate. Reaction R01512 (pgk), as in step 3 of module M00002.
(3) 3-Phospho-D-glyceroyl phosphate <=> D-Glyceraldehyde 3-phosphate. Reaction R01061 (gap), as in step 2 of module M00002.
(4) D-Glyceraldehyde 3-phosphate <=> Glycerone phosphate. Reaction R01015 (tpiA), as in step 1 of module M00002.
(5) D-Glyceraldehyde 3-phosphate + Glycerone phosphate <=> D-Fructose 1,6-bisphosphate. D-Fructose 1,6-bisphosphate <=> Glycerone phosphate + D-Glyceraldehyde 3-phosphate (R01068, EC 4.1.2.13). Catalysed by fructose-bisphosphate aldolase, class II: fbaA (EFREU_v1c00860).
(6) D-Fructose 1,6-bisphosphate <=> D-Fructose 6-phosphate. D-Fructose 1,6-bisphosphate + H2O <=> D-Fructose 6-phosphate + Orthophosphate (R00762, EC 3.1.3.11). Catalysed by fructose-1,6-bisphosphatase II: glpX (EFREU_v1c05910).
(7) D-Fructose 6-phosphate + D-Glyceraldehyde 3-phosphate <=> D-Erythrose 4-phosphate + D-Xylulose 5-phosphate (R01067, EC 2.2.1.1). Catalysed by transketolase: tkt (EFREU_v1c03260).
(8) D-Erythrose 4-phosphate + Glycerone phosphate <=> Sedoheptulose 1,7-bisphosphate. Sedoheptulose 1,7-bisphosphate <=> Glycerone phosphate + D-Erythrose 4-phosphate (R01829, EC 4.1.2.13). Catalysed by fructose-bisphosphate aldolase, class II: fbaA.
(9) From the product of step 7: D-Erythrose 4-phosphate + D-Fructose 6-phosphate <=> Sedoheptulose 7-phosphate + D-Glyceraldehyde 3-phosphate. Reaction R08575. No gene is listed for this step.
(10) From the product of step 8: Sedoheptulose 1,7-bisphosphate <=> Sedoheptulose 7-phosphate. Reaction R01845. No gene is listed for this step.
(11) Sedoheptulose 7-phosphate + D-Glyceraldehyde 3-phosphate <=> D-Ribose 5-phosphate + D-Xylulose 5-phosphate (R01641, EC 2.2.1.1). Catalysed by transketolase: tkt.
(12) D-Ribose 5-phosphate <=> D-Ribulose 5-phosphate (R01056, EC 5.3.1.6). Catalysed by ribose 5-phosphate isomerase B: rpiB (EFREU_v1c06580).
(13) From the product of step 11: D-Xylulose 5-phosphate <=> D-Ribulose 5-phosphate. D-Ribulose 5-phosphate <=> D-Xylulose 5-phosphate (R01529, EC 5.1.3.1). Catalysed by ribulose-phosphate 3-epimerase: rpe (EFREU_v1c02360).
(14) D-Ribulose 5-phosphate <=> D-Ribulose 1,5-bisphosphate. Reaction R01523. No gene is listed for this step.

Glycolysis (Embden-Meyerhof pathway), glucose => pyruvate (module M00001, partly present)
(1) alpha-D-Glucose <=> alpha-D-Glucose 6-phosphate. Reaction R01786 or R02189 or R09085. No gene is listed for this step.
(2) alpha-D-Glucose 6-phosphate <=> D-Fructose 6-phosphate (R13199, EC 5.3.1.9). Catalysed by glucose-6-phosphate isomerase: pgi (EFREU_v1c05070).
(3) D-Fructose 6-phosphate <=> D-Fructose 1,6-bisphosphate. ATP + D-Fructose 6-phosphate <=> ADP + D-Fructose 1,6-bisphosphate (R00756, EC 2.7.1.11). Catalysed by 6-phosphofructokinase 1: pfkA (EFREU_v1c01860).
(4) D-Fructose 1,6-bisphosphate <=> Glycerone phosphate + D-Glyceraldehyde 3-phosphate. Reaction R01068 (fbaA), as in step 5 of module M00165.
(5) Glycerone phosphate <=> D-Glyceraldehyde 3-phosphate. Reaction R01015 (tpiA), as in step 1 of module M00002.
(6) D-Glyceraldehyde 3-phosphate <=> 3-Phospho-D-glyceroyl phosphate. Reaction R01061 (gap), as in step 2 of module M00002.
(7) 3-Phospho-D-glyceroyl phosphate <=> 3-Phospho-D-glycerate. Reaction R01512 (pgk), as in step 3 of module M00002.
(8) 3-Phospho-D-glycerate <=> 2-Phospho-D-glycerate. Reaction R01518 (gpm), as in step 4 of module M00002.
(9) 2-Phospho-D-glycerate <=> Phosphoenolpyruvate. Reaction R00658 (eno), as in step 5 of module M00002.
(10) Phosphoenolpyruvate <=> Pyruvate. Reaction R00200 (pyk), as in step 6 of module M00002.

De novo pyrimidine biosynthesis, glutamine (+ PRPP) => UMP (module M00051, partly present)
(1) L-Glutamine <=> Carbamoyl phosphate. Reaction R00575. No gene is listed for this step.
(2) Carbamoyl phosphate <=> N-Carbamoyl-L-aspartate. Carbamoyl phosphate + L-Aspartate <=> Orthophosphate + N-Carbamoyl-L-aspartate (R01397, EC 2.1.3.2). Catalysed by aspartate carbamoyltransferase catalytic subunit: pyrB (EFREU_v1c00980).
(3) N-Carbamoyl-L-aspartate <=> (S)-Dihydroorotate. (S)-Dihydroorotate + H2O <=> N-Carbamoyl-L-aspartate (R01993, EC 3.5.2.3). Catalysed by dihydroorotase: pyrC (EFREU_v1c00800), pyrC (EFREU_v1c00990).
(4) (S)-Dihydroorotate <=> Orotate. (S)-Dihydroorotate + NAD+ <=> Orotate + H+ + NADH (R01869, EC 1.3.1.14). Catalysed by dihydroorotate dehydrogenase electron transfer subunit: pyrDII (EFREU_v1c01000); dihydroorotate dehydrogenase (NAD+) catalytic subunit: pyrDI (EFREU_v1c01010).
(5) Orotate + 5-Phospho-alpha-D-ribose 1-diphosphate <=> Orotidine 5'-phosphate. Orotidine 5'-phosphate + Diphosphate <=> Orotate + 5-Phospho-alpha-D-ribose 1-diphosphate (R01870, EC 2.4.2.10). Catalysed by orotate phosphoribosyltransferase: pyrE (EFREU_v1c01030).
(6) Orotidine 5'-phosphate <=> UMP. Orotidine 5'-phosphate <=> UMP + CO2 (R00965, EC 4.1.1.23). Catalysed by orotidine-5'-phosphate decarboxylase: pyrF (EFREU_v1c01020).

Guanine ribonucleotide biosynthesis, IMP => GDP,GTP (module M00050, partly present)
(1) IMP <=> Xanthosine 5'-phosphate. IMP + NAD+ + H2O <=> Xanthosine 5'-phosphate + NADH + H+ (R01130, EC 1.1.1.205). Catalysed by IMP dehydrogenase: guaB (EFREU_v1c03000).
(2) Xanthosine 5'-phosphate <=> GMP. ATP + Xanthosine 5'-phosphate + Ammonia <=> AMP + Diphosphate + GMP (R01230, EC 6.3.5.2). Catalysed by GMP synthase (glutamine-hydrolysing): guaA (EFREU_v1c02990). Alternatively: ATP + Xanthosine 5'-phosphate + L-Glutamine + H2O <=> AMP + Diphosphate + GMP + L-Glutamate (R01231, EC 6.3.5.2). Catalysed by GMP synthase (glutamine-hydrolysing): guaA.
(3) GMP <=> GDP. ATP + GMP <=> ADP + GDP (R00332, EC 2.7.4.8). Catalysed by guanylate kinase: gmk (EFREU_v1c02420).
(4) GDP <=> GTP. Reaction R00330. No gene is listed for this step.

Adenine ribonucleotide biosynthesis, IMP => ADP,ATP (module M00049, partly present)
(1) IMP <=> N6-(1,2-Dicarboxyethyl)-AMP. GTP + IMP + L-Aspartate <=> GDP + Orthophosphate + N6-(1,2-Dicarboxyethyl)-AMP (R01135, EC 6.3.4.4). Catalysed by adenylosuccinate synthase: purA (EFREU_v1c00560).
(2) N6-(1,2-Dicarboxyethyl)-AMP <=> AMP. N6-(1,2-Dicarboxyethyl)-AMP <=> Fumarate + AMP (R01083, EC 4.3.2.2). Catalysed by adenylosuccinate lyase: purB (EFREU_v1c00570).
(3) AMP <=> ADP. ATP + AMP <=> 2 ADP (R00127, EC 2.7.4.3). Catalysed by adenylate kinase: adk (EFREU_v1c05580).
(4) ADP <=> ATP. Reaction R00331. No gene is listed for this step.

Pyrimidine ribonucleotide biosynthesis, UMP => UDP/UTP,CDP/CTP (module M00052, partly present)
(1) UMP <=> UDP. ATP + UMP <=> ADP + UDP (R00158, EC 2.7.4.22). Catalysed by uridylate kinase: pyrH (EFREU_v1c05230).
(2) UDP <=> UTP. Reaction R00156. No gene is listed for this step.
(3) UTP <=> CTP. ATP + UTP + Ammonia <=> ADP + Orthophosphate + CTP (R00571, EC 6.3.4.2). Catalysed by CTP synthase: pyrG (EFREU_v1c00850). Alternatively: ATP + UTP + L-Glutamine + H2O <=> ADP + Orthophosphate + CTP + L-Glutamate (R00573, EC 6.3.4.2). Catalysed by CTP synthase: pyrG.
(4) CTP <=> CDP. Reaction R00570. No gene is listed for this step.

C1-unit interconversion, prokaryotes (module M00140, partly present)
(1) Tetrahydrofolate <=> 5,10-Methylenetetrahydrofolate. 5,10-Methylenetetrahydrofolate + Glycine + H2O <=> Tetrahydrofolate + L-Serine (R00945, EC 2.1.2.1). Catalysed by glycine hydroxymethyltransferase: glyA (EFREU_v1c06570).
(2) 5,10-Methylenetetrahydrofolate <=> 5,10-Methenyltetrahydrofolate. 5,10-Methylenetetrahydrofolate + NADP+ <=> 5,10-Methenyltetrahydrofolate + NADPH (R01220, EC 1.5.1.5). Catalysed by methylenetetrahydrofolate dehydrogenase (NADP+) / methenyltetrahydrofolate cyclohydrolase: folD (EFREU_v1c06000).
(3) 5,10-Methenyltetrahydrofolate <=> 10-Formyltetrahydrofolate. 5,10-Methenyltetrahydrofolate + H2O <=> 10-Formyltetrahydrofolate + H+ (R01655, EC 3.5.4.9). Catalysed by methylenetetrahydrofolate dehydrogenase (NADP+) / methenyltetrahydrofolate cyclohydrolase: folD.
(4) 10-Formyltetrahydrofolate <=> Tetrahydrofolate. Reaction R00943. No gene is listed for this step.

Coenzyme A biosynthesis, pantothenate => CoA (module M00120, partly present)
(1) Pantothenate <=> D-4'-Phosphopantothenate. ATP + Pantothenate <=> ADP + D-4'-Phosphopantothenate (R03018, EC 2.7.1.33). Catalysed by type III pantothenate kinase: coaX (EFREU_v1c02010).
(2) D-4'-Phosphopantothenate <=> (R)-4'-Phosphopantothenoyl-L-cysteine. CTP + D-4'-Phosphopantothenate + L-Cysteine <=> CMP + Diphosphate + (R)-4'-Phosphopantothenoyl-L-cysteine (R04231, EC 6.3.2.5). Catalysed by phosphopantothenate---cysteine ligase (CTP): coaB (EFREU_v1c05820).
(3) (R)-4'-Phosphopantothenoyl-L-cysteine <=> Pantetheine 4'-phosphate. Reaction R03269. No gene is listed for this step.
(4) Pantetheine 4'-phosphate <=> Dephospho-CoA. ATP + Pantetheine 4'-phosphate <=> Diphosphate + Dephospho-CoA (R03035, EC 2.7.7.3). Catalysed by pantetheine-phosphate adenylyltransferase: coaD (EFREU_v1c05860).
(5) Dephospho-CoA <=> CoA. ATP + Dephospho-CoA <=> ADP + CoA (R00130, EC 2.7.1.24). Catalysed by dephospho-CoA kinase: coaE (EFREU_v1c03320).

Methionine degradation (module M00035, partly present)
(1) L-Methionine <=> S-Adenosyl-L-methionine. Orthophosphate + Diphosphate + S-Adenosyl-L-methionine <=> ATP + L-Methionine + H2O (R00177, EC 2.5.1.6). Catalysed by S-adenosylmethionine synthetase: metK (EFREU_v1c02140).
(2) S-Adenosyl-L-methionine <=> S-Adenosyl-L-homocysteine. S-Adenosyl-L-methionine + DNA cytosine <=> S-Adenosyl-L-homocysteine + 5-Methylcytosine in DNA (R04858, EC 2.1.1.37). Catalysed by DNA (cytosine-5)-methyltransferase 1: dcm (EFREU_v1c02790).
(3) S-Adenosyl-L-homocysteine <=> L-Homocysteine. Reaction R00192. No gene is listed for this step.
(4) L-Serine + L-Homocysteine <=> L-Cystathionine. Reaction R01290. No gene is listed for this step.

Further reactions
* Dihydropteroate <=> Dihydrofolate. ATP + Dihydropteroate + L-Glutamate <=> ADP + Orthophosphate + Dihydrofolate (R02237, EC 6.3.2.12, 6.3.2.17). Catalysed by dihydrofolate synthase / folylpolyglutamate synthase: folC (EFREU_v1c06410).
* Dihydrofolate <=> Tetrahydrofolate. Tetrahydrofolate + NAD+ <=> Dihydrofolate + NADH + H+ (R00936, EC 1.5.1.3). Catalysed by dihydrofolate reductase: dfrA (EFREU_v1c04660).
* Dihydrofolate <=> Tetrahydrofolate. Tetrahydrofolate + NADP+ <=> Dihydrofolate + NADPH + H+ (R00939, EC 1.5.1.3). Catalysed by dihydrofolate reductase: dfrA.
* 5'-Methylthioadenosine <=> 5-Methylthio-D-ribose. 5'-Methylthioadenosine + H2O <=> Adenine + 5-Methylthio-D-ribose (R01401, EC 3.2.2.9). Catalysed by adenosylhomocysteine nucleosidase: mtn (EFREU_v1c04360).
* 1-(5'-Phosphoribosyl)-5-amino-4-(N-succinocarboxamide)-imidazole <=> 1-(5'-Phosphoribosyl)-5-amino-4-imidazolecarboxamide. 1-(5'-Phosphoribosyl)-5-amino-4-(N-succinocarboxamide)-imidazole <=> Fumarate + 1-(5'-Phosphoribosyl)-5-amino-4-imidazolecarboxamide (R04559, EC 4.3.2.2). Catalysed by adenylosuccinate lyase: purB.
* alpha-D-Glucose 6-phosphate <=> beta-D-Glucose 6-phosphate (R02739, EC 5.3.1.9). Catalysed by glucose-6-phosphate isomerase: pgi.
* L-Glutamate <=> L-Glutamyl-tRNA(Glu). tRNA(Glu) + L-Glutamate + ATP <=> L-Glutamyl-tRNA(Glu) + Diphosphate + AMP (R05578, EC 6.1.1.24). Catalysed by nondiscriminating glutamyl-tRNA synthetase: gltX (EFREU_v1c00730).
* Glycine <=> Ammonia. Glycine + Tetrahydrofolate + NAD+ <=> 5,10-Methylenetetrahydrofolate + Ammonia + CO2 + NADH + H+ (R01221, EC 1.4.1.27). Catalysed by dihydrolipoyl dehydrogenase: pdhD (EFREU_v1c02040).
* Uridine <=> alpha-D-Ribose 1-phosphate. Uridine + Orthophosphate <=> Uracil + alpha-D-Ribose 1-phosphate (R01876, EC 2.4.2.2). Catalysed by pyrimidine-nucleoside phosphorylase: deoA (EFREU_v1c05440).
* Guanosine <=> alpha-D-Ribose 1-phosphate. Guanosine + Orthophosphate <=> Guanine + alpha-D-Ribose 1-phosphate (R02147, EC 2.4.2.1). Catalysed by purine-nucleoside phosphorylase: deoD (EFREU_v1c04770).
* 5-Amino-6-(5'-phospho-D-ribitylamino)uracil <=> 5-Amino-6-(1-D-ribitylamino)uracil. 5-Amino-6-(5'-phospho-D-ribitylamino)uracil + H2O <=> 5-Amino-6-(1-D-ribitylamino)uracil + Orthophosphate (R07280, EC 3.1.3.104). Catalysed by 5-amino-6-(5-phospho-D-ribitylamino)uracil phosphatase: yitU (EFREU_v1c01180).
* Riboflavin <=> FMN. ATP + Riboflavin <=> ADP + FMN (R00549, EC 2.7.1.26). Catalysed by riboflavin kinase / FMN adenylyltransferase: ribC_ribF (EFREU_v1c03200), ribC (EFREU_v1c04490).
* FMN <=> FAD. ATP + FMN <=> Diphosphate + FAD (R00161, EC 2.7.7.2). Catalysed by riboflavin kinase / FMN adenylyltransferase: ribC_ribF, ribC.
* Adenylyl-[sulfur-carrier protein] <=> Thiocarboxy-[sulfur-carrier protein]. [Enzyme]-S-sulfanylcysteine + Adenylyl-[sulfur-carrier protein] + Reduced acceptor <=> AMP + Thiocarboxy-[sulfur-carrier protein] + [Enzyme]-cysteine + Acceptor (R07461, EC 2.8.1.4). Catalysed by tRNA uracil 4-sulfurtransferase: thiI (EFREU_v1c04240).
* N-Succinyl-LL-2,6-diaminoheptanedioate <=> LL-2,6-Diaminoheptanedioate. N-Succinyl-LL-2,6-diaminoheptanedioate + H2O <=> Succinate + LL-2,6-Diaminoheptanedioate (R02734, EC 3.5.1.18). Catalysed by succinyl-diaminopimelate desuccinylase: EFREU_v1c05270.
* L-Cystathionine <=> L-Homocysteine. L-Cystathionine + H2O <=> L-Homocysteine + Ammonia + Pyruvate (R01286, EC 4.4.1.13). Catalysed by cysteine-S-conjugate beta-lyase: patB (EFREU_v1c03180), patB (EFREU_v1c03990).
* Cob(II)yrinate a,c diamide <=> Adenosyl cobyrinate a,c diamide. 2 ATP + 2 Cob(II)yrinate a,c diamide + [Reduced NADPH---hemoprotein reductase] <=> 2 Triphosphate + 2 Adenosyl cobyrinate a,c diamide + [Oxidized NADPH---hemoprotein reductase] (R12184, EC 2.5.1.17). Catalysed by cob(I)alamin adenosyltransferase: cobA (EFREU_v1c06660).
* Nicotinate D-ribonucleotide <=> Deamino-NAD+. ATP + Nicotinate D-ribonucleotide <=> Diphosphate + Deamino-NAD+ (R03005, EC 2.7.7.18). Catalysed by nicotinate-nucleotide adenylyltransferase: nadD (EFREU_v1c04370).
* Deamino-NAD+ <=> NAD+. ATP + Deamino-NAD+ + Ammonia <=> AMP + Diphosphate + NAD+ (R00189, EC 6.3.1.5). Catalysed by NAD+ synthase: nadE (EFREU_v1c03840).
* ADP <=> dADP. dADP + Thioredoxin disulfide + H2O <=> Thioredoxin + ADP (R02017, EC 1.17.4.1). Catalysed by ribonucleoside-diphosphate reductase alpha chain: nrdA (EFREU_v1c04870).
* GDP <=> dGDP. dGDP + Thioredoxin disulfide + H2O <=> GDP + Thioredoxin (R02019, EC 1.17.4.1). Catalysed by ribonucleoside-diphosphate reductase alpha chain: nrdA.
* CDP <=> dCDP. dCDP + Thioredoxin disulfide + H2O <=> Thioredoxin + CDP (R02024, EC 1.17.4.1). Catalysed by ribonucleoside-diphosphate reductase alpha chain: nrdA.
* UDP <=> dUDP. dUDP + Thioredoxin disulfide + H2O <=> Thioredoxin + UDP (R02018, EC 1.17.4.1). Catalysed by ribonucleoside-diphosphate reductase alpha chain: nrdA.
* Enzyme N6-(dihydrolipoyl)lysine <=> Enzyme N6-(lipoyl)lysine. Enzyme N6-(dihydrolipoyl)lysine + NAD+ <=> Enzyme N6-(lipoyl)lysine + NADH + H+ (R07618, EC 1.8.1.4). Catalysed by dihydrolipoyl dehydrogenase: pdhD.
* D-Fructose 6-phosphate <=> D-Mannose 6-phosphate. D-Mannose 6-phosphate <=> D-Fructose 6-phosphate (R00772, EC 5.3.1.8). Catalysed by mannose-6-phosphate isomerase: manA (EFREU_v1c02120).
* Anthraniloyl-CoA <=> 2-Methylquinolin-4-ol. Anthraniloyl-CoA + 2 Malonyl-CoA <=> 2-Methylquinolin-4-ol + 3 CO2 + 3 CoA (R12049, EC 2.3.1.-). Catalysed by acyl carrier protein: EFREU_v1c05870.
* D-Glyceraldehyde 3-phosphate <=> 3-Phospho-D-glycerate. D-Glyceraldehyde 3-phosphate + NADP+ + H2O <=> 3-Phospho-D-glycerate + NADPH + H+ (R01058, EC 1.2.1.9). Catalysed by glyceraldehyde-3-phosphate dehydrogenase (NADP+): gapN (EFREU_v1c05030).
* Inosine <=> Hypoxanthine. Inosine + Orthophosphate <=> Hypoxanthine + alpha-D-Ribose 1-phosphate (R01863, EC 2.4.2.1). Catalysed by purine-nucleoside phosphorylase: deoD.
* Thiamin monophosphate <=> Thiamine. Thiamin monophosphate + H2O <=> Thiamine + Orthophosphate (R02135, EC 3.1.3.100). Catalysed by ribosome biogenesis GTPase / thiamine phosphate phosphatase: engC (EFREU_v1c02370).
* Thiamine <=> Thiamin diphosphate. ATP + Thiamine <=> AMP + Thiamin diphosphate (R00619, EC 2.7.6.2). Catalysed by thiamine pyrophosphokinase: thiN (EFREU_v1c02350).
* S-Adenosyl-L-homocysteine <=> S-Ribosyl-L-homocysteine. S-Adenosyl-L-homocysteine + H2O <=> S-Ribosyl-L-homocysteine + Adenine (R00194, EC 3.2.2.9). Catalysed by adenosylhomocysteine nucleosidase: mtn.
* dUMP <=> dTMP. dUMP + 5,10-Methylenetetrahydrofolate <=> Dihydrofolate + dTMP (R02101, EC 2.1.1.45). Catalysed by thymidylate synthase: thyA (EFREU_v1c04650).
* dTMP <=> dTDP. ATP + dTMP <=> ADP + dTDP (R02094, EC 2.7.4.9). Catalysed by dTMP kinase: tmk (EFREU_v1c07000).
* Carbamoyl phosphate <=> L-Citrulline. Carbamoyl phosphate + L-Ornithine <=> Orthophosphate + L-Citrulline (R01398, EC 2.1.3.3). Catalysed by ornithine carbamoyltransferase: arcB (EFREU_v1c00540).
* Ascorbate <=> L-Ascorbate 6-phosphate. Protein N(pi)-phospho-L-histidine + Ascorbate <=> Protein histidine + L-Ascorbate 6-phosphate (R07671, EC 2.7.1.194). Catalysed by ascorbate PTS system EIIB component: sgaT (EFREU_v1c02770), sgaB (EFREU_v1c02780).
* (S)-1-Pyrroline-5-carboxylate <=> L-Proline. L-Proline + NADP+ <=> (S)-1-Pyrroline-5-carboxylate + NADPH + H+ (R01251, EC 1.5.1.2). Catalysed by pyrroline-5-carboxylate reductase: proC (EFREU_v1c06890).
* Dihydrolipoylprotein <=> Lipoylprotein. Dihydrolipoylprotein + NAD+ <=> Lipoylprotein + NADH + H+ (R03815, EC 1.8.1.4). Catalysed by dihydrolipoyl dehydrogenase: pdhD.
* 1-Acyl-sn-glycerol 3-phosphate <=> Phosphatidate. Phosphatidate + CoA <=> 1-Acyl-sn-glycerol 3-phosphate + Acyl-CoA (R02241, EC 2.3.1.51). Catalysed by 1-acyl-sn-glycerol-3-phosphate acyltransferase: plsC (EFREU_v1c04670).
* (S)-1-Pyrroline-5-carboxylate <=> L-Proline. L-Proline + NAD+ <=> (S)-1-Pyrroline-5-carboxylate + NADH + H+ (R01248, EC 1.5.1.2). Catalysed by pyrroline-5-carboxylate reductase: proC.
* alpha-D-Glucose 6-phosphate <=> D-Glucose 1-phosphate. D-Glucose 1-phosphate <=> alpha-D-Glucose 6-phosphate (R00959, EC 5.4.2.2). Catalysed by phosphoglucomutase: manB (EFREU_v1c04780).
* Phosphatidate <=> CDP-diacylglycerol. CTP + Phosphatidate <=> Diphosphate + CDP-diacylglycerol (R01799, EC 2.7.7.41). Catalysed by phosphatidate cytidylyltransferase: cdsA (EFREU_v1c04720).
* D-Glucose 1-phosphate <=> D-Glucose 6-phosphate (R08639, EC 5.4.2.2). Catalysed by phosphoglucomutase: manB.
* D-Ribose 5-phosphate <=> 5-Phospho-alpha-D-ribose 1-diphosphate. ATP + D-Ribose 5-phosphate <=> AMP + 5-Phospho-alpha-D-ribose 1-diphosphate (R01049, EC 2.7.6.1). Catalysed by ribose-phosphate pyrophosphokinase: prsA (EFREU_v1c00440).
* 2-Oxoadipate <=> Glutaryl-CoA. 2-Oxoadipate + CoA + NAD+ <=> Glutaryl-CoA + CO2 + NADH + H+ (R01933, EC 1.2.1.-). Catalysed by dihydrolipoyl dehydrogenase: pdhD.
* Octanoic acid <=> [Lipoyl-carrier protein E2]-N6-octanoyl-L-lysine. ATP + Octanoic acid + Lipoyl-carrier protein E2 <=> [Lipoyl-carrier protein E2]-N6-octanoyl-L-lysine + AMP + Diphosphate (R12429, EC 6.3.1.20). Catalysed by lipoate---protein ligase: lplA (EFREU_v1c02080).
* Retinol <=> Retinal. Retinol + NAD+ <=> Retinal + NADH + H+ (R02124, EC 1.1.1.1). Catalysed by alcohol dehydrogenase, propanol-preferring: EFREU_v1c04100.
* CoA <=> Acyl-carrier protein. CoA + Apo-[acyl-carrier protein] <=> Adenosine 3',5'-bisphosphate + Acyl-carrier protein (R01625, EC 2.7.8.7). Catalysed by holo-[acyl-carrier protein] synthase: acpS (EFREU_v1c04640).
* Propanoyl-CoA <=> Propanoyl phosphate. Propanoyl-CoA + Orthophosphate <=> Propanoyl phosphate + CoA (R00921, EC 2.3.1.8). Catalysed by phosphate acetyltransferase: eutD.
* Ammonia <=> Carbamoyl phosphate. ATP + Ammonia + HCO3- <=> ADP + Carbamoyl phosphate + H2O (R00150, EC 2.7.2.2). Catalysed by carbamate kinase: arcC (EFREU_v1c00520).
* Pyruvate <=> Acetyl-CoA. Pyruvate + CoA + NAD+ <=> Acetyl-CoA + CO2 + NADH + H+ (R00209, EC 1.2.1.104). Catalysed by pyruvate dehydrogenase E1 component subunit alpha: pdhA (EFREU_v1c02070); pyruvate dehydrogenase E1 component subunit beta: pdhB (EFREU_v1c02060); dihydrolipoyl dehydrogenase: pdhD; pyruvate dehydrogenase E2 component (dihydrolipoyllysine-residue acetyltransferase): pdhC (EFREU_v1c02050).
* Pyruvate <=> L-Cysteine. L-Cysteine + H2O <=> Hydrogen sulfide + Pyruvate + Ammonia (R00782, EC 4.4.1.13). Catalysed by cysteine-S-conjugate beta-lyase: patB.
* L-Cystine <=> Thiocysteine. L-Cystine + H2O <=> Pyruvate + Ammonia + Thiocysteine (R02408, EC 4.4.1.13). Catalysed by cysteine-S-conjugate beta-lyase: patB.
* Phosphoenolpyruvate <=> Pyruvate. Nucleoside triphosphate + Pyruvate <=> NDP + Phosphoenolpyruvate (R02320, EC 2.7.1.40). Catalysed by pyruvate kinase: pyk.
* 2-Oxoglutarate <=> Succinyl-CoA. 2-Oxoglutarate + CoA + NAD+ <=> Succinyl-CoA + CO2 + NADH + H+ (R08549, EC 1.2.1.105). Catalysed by dihydrolipoyl dehydrogenase: pdhD.
* GTP <=> Guanosine 3'-diphosphate 5'-triphosphate. ATP + GTP <=> AMP + Guanosine 3'-diphosphate 5'-triphosphate (R00429, EC 2.7.6.5). Catalysed by GTP diphosphokinase / guanosine-3',5'-bis(diphosphate) 3'-diphosphatase: relA (EFREU_v1c03490).
* Guanosine 3',5'-bis(diphosphate) <=> GDP. Guanosine 3',5'-bis(diphosphate) + H2O <=> GDP + Diphosphate (R00336, EC 3.1.7.2). Catalysed by GTP diphosphokinase / guanosine-3',5'-bis(diphosphate) 3'-diphosphatase: relA.
* GDP <=> GTP. GTP + Pyruvate <=> GDP + Phosphoenolpyruvate (R00430, EC 2.7.1.40). Catalysed by pyruvate kinase: pyk.
* Guanine <=> GMP. GMP + Diphosphate <=> Guanine + 5-Phospho-alpha-D-ribose 1-diphosphate (R01229, EC 2.4.2.8). Catalysed by hypoxanthine phosphoribosyltransferase: hprT (EFREU_v1c01780), hprT (EFREU_v1c04630).
